Pentose phosphate pathway in Lactobacillus gallinarum
Subsystem of Lactobacillus gallinarum strain An115 (Tjmoutinho/Lactobacillus), a genome-scale metabolic model of Lactobacillus gallinarum. It holds 14 reactions and 14 genes.
The model file names no subsystems; reactions are grouped by the subsystem or pathway that their identifiers have in BiGG, VMH, KEGG or MetaCyc, so a group may be only a fragment of its pathway.

1. ATP:D-ribose 5-phosphotransferase, EC 2.7.1.15
   ATP + D-Ribose <=> ADP + H+ + ribose-5-phosphate  (cytosol)
   Genes: 52242_._7_._peg_._1207

2. ATP:D-ribose-5-phosphate diphosphotransferase, EC 2.7.6.1
   ATP + ribose-5-phosphate <=> AMP + H+ + PRPP  (cytosol)
   Genes: 52242_._7_._peg_._637 or 52242_._7_._peg_._663

3. D-Ribose 1,5-phosphomutase, EC 5.4.2.2, 5.4.2.7
   Ribose 1-phosphate <=> ribose-5-phosphate  (cytosol)
   Genes: 52242_._7_._peg_._856

4. ATP:2-dehydro-3-deoxy-D-gluconate 6-phosphotransferase, EC 2.7.1.178, 2.7.1.45
   ATP + 2-keto-3-deoxygluconate <=> ADP + H+ + 2-Keto-3-deoxy-6-phosphogluconate  (cytosol)
   Genes: 52242_._7_._peg_._848

5. ATP:(R)-glycerate 2-phosphotransferase, EC 2.7.1.-, 2.7.1.165, 2.7.1.31
   ATP + Glycerate <=> ADP + H+ + 2-Phospho-D-glycerate  (cytosol)
   Genes: 52242_._7_._peg_._1028

6. 2-deoxy-D-ribose-5-phosphate acetaldehyde-lyase (D-glyceraldehyde-3-phosphate-forming), EC 4.1.2.4
   deoxyribose-5-phosphate <=> Acetaldehyde + Glyceraldehyde3-phosphate  (cytosol)
   Genes: 52242_._7_._peg_._1532

7. Deoxyribokinase, EC 2.7.1.15
   ADP + H+ + deoxyribose-5-phosphate <=> ATP + Thyminose  (cytosol)
   Genes: 52242_._7_._peg_._1207

8. ATP:D-Gluconate 6-phosphotransferase, EC 2.7.1.12
   ATP + GLCN <=> ADP + H+ + 6-Phospho-D-gluconate  (cytosol)
   Genes: 52242_._7_._peg_._1496 or 52242_._7_._peg_._1496

9. 6-Phospho-D-gluconate:NADP+ 2-oxidoreductase (decarboxylating), EC 1.1.1.351, 1.1.1.44
   NADP + 6-Phospho-D-gluconate => NADPH + CO2 + D-Ribulose5-phosphate  (cytosol)
   Genes: 52242_._7_._peg_._599

10. D-Ribulose-5-phosphate 3-epimerase, EC 5.1.3.1
   D-Ribulose5-phosphate <=> D-Xylulose5-phosphate  (cytosol)
   Genes: 52242_._7_._peg_._470 or 52242_._7_._peg_._249

11. D-Xylulose 5-phosphate D-glyceraldehyde-3-phosphate-lyase (adding phosphate; acetyl-phosphate-forming), EC 4.1.2.22, 4.1.2.9
   Phosphate + D-Xylulose5-phosphate => H2O + Glyceraldehyde3-phosphate + Acetylphosphate  (cytosol)
   Genes: 52242_._7_._peg_._1218

12. D-ribose-5-phosphate aldose-ketose-isomerase, EC 5.3.1.6
   D-Ribulose5-phosphate => ribose-5-phosphate  (cytosol)

13. beta-D-Glucose-6-phosphate:NADP+ 1-oxoreductase, EC 1.1.1.49
   NADP + beta-D-Glucose 6-phosphate <=> NADPH + H+ + 6-phospho-D-glucono-1-5-lactone  (cytosol)
   Genes: 52242_._7_._peg_._1554

14. 6-Phospho-D-glucono-1,5-lactone lactonohydrolase, EC 3.1.1.31
   H2O + 6-phospho-D-glucono-1-5-lactone => H+ + 6-Phospho-D-gluconate  (cytosol)
   Genes: 52242_._7_._peg_._23